A KEGG organism pathway
Organism: Salmonella enterica subsp. enterica serovar Enteritidis EC20090332 (Prokaryotes > Bacteria > Enterobacteria > Salmonella)
Projected from a reference pathway through KEGG orthologs, so not all of it need apply to this organism.

Reactions
- 3-Hydroxyanthranilate => Cinnavalininate. 2 3-Hydroxyanthranilate + 4 Oxygen <=> Cinnavalininate + 2 Superoxide + 2 Hydrogen peroxide + 2 H+ (R02670, EC 1.11.1.21, 1.11.1.6). Catalysed by catalase: katE (AU39_08940); catalase-peroxidase: AU39_20205.
- Indolepyruvate => Indole-3-acetaldehyde. Indolepyruvate <=> Indole-3-acetaldehyde + CO2 (R01974, EC 4.1.1.74). Catalysed by indolepyruvate decarboxylase: AU39_12115.
- 2-Oxoadipate => Glutaryl-CoA. 2-Oxoadipate + CoA + NAD+ <=> Glutaryl-CoA + CO2 + NADH + H+ (R01933, EC 1.2.1.-). Catalysed by dihydrolipoyl dehydrogenase: AU39_00780; 2-oxoglutarate dehydrogenase E2 component (dihydrolipoamide succinyltransferase): AU39_03540.
- Crotonoyl-CoA => (S)-3-Hydroxybutanoyl-CoA. (S)-3-Hydroxybutanoyl-CoA <=> Crotonoyl-CoA + H2O (R03026, EC 4.2.1.17). Catalysed by 3-hydroxyacyl-CoA dehydrogenase / enoyl-CoA hydratase / 3-hydroxybutyryl-CoA epimerase: fadJ (AU39_12000); 3-hydroxyacyl-CoA dehydrogenase / enoyl-CoA hydratase / 3-hydroxybutyryl-CoA epimerase / enoyl-CoA isomerase: fadB (AU39_19540).
- (S)-3-Hydroxybutanoyl-CoA => Acetoacetyl-CoA. (S)-3-Hydroxybutanoyl-CoA + NAD+ <=> Acetoacetyl-CoA + NADH + H+ (R01975, EC 1.1.1.35). Catalysed by 3-hydroxyacyl-CoA dehydrogenase / enoyl-CoA hydratase / 3-hydroxybutyryl-CoA epimerase: fadJ; 3-hydroxyacyl-CoA dehydrogenase / enoyl-CoA hydratase / 3-hydroxybutyryl-CoA epimerase / enoyl-CoA isomerase: fadB.
- Acetoacetyl-CoA => Acetyl-CoA. 2 Acetyl-CoA <=> CoA + Acetoacetyl-CoA (R00238, EC 2.3.1.9). Catalysed by acetyl-CoA C-acetyltransferase: AU39_14545.

This pathway is Tryptophan metabolism - Salmonella enterica subsp. enterica serovar Enteritidis EC20090332.
KEGG pathway senv00380
Class: Metabolism > Amino acid metabolism
